Metabolic pathways - Acinetobacter baumannii AB0057 (part 6 of 7)
KEGG pathway abn01100
Organism: Acinetobacter baumannii AB0057 (Prokaryotes > Bacteria > other Gammaproteobacteria > Acinetobacter)
Projected from a reference pathway through KEGG orthologs, so not all of it need apply to this organism.

Further reactions:
Coniferyl alcohol <=> Guaiacyl lignin (R02596, EC 1.11.1.21). Catalysed by catalase-peroxidase: AB57_0488.
Sinapyl alcohol <=> Syringyl lignin (R03919, EC 1.11.1.21). Catalysed by catalase-peroxidase: AB57_0488.
Itaconate <=> Itaconyl-CoA. ATP + Itaconate + CoA <=> ADP + Orthophosphate + Itaconyl-CoA (R02404, EC 6.2.1.5). Catalysed by succinyl-CoA synthetase alpha subunit: AB57_3122; succinyl-CoA synthetase beta subunit: AB57_3123.
GTP <=> GMP. GTP + H2O <=> GMP + Diphosphate (R00426, EC 3.6.1.9). Catalysed by nucleoside triphosphate diphosphatase: AB57_0685.
GTP <=> Guanosine 3'-diphosphate 5'-triphosphate. ATP + GTP <=> AMP + Guanosine 3'-diphosphate 5'-triphosphate (R00429, EC 2.7.6.5). Catalysed by GTP pyrophosphokinase: AB57_0683; GTP diphosphokinase / guanosine-3',5'-bis(diphosphate) 3'-diphosphatase: AB57_3629.
Guanosine 3'-diphosphate 5'-triphosphate <=> Guanosine 3',5'-bis(diphosphate). Guanosine 3'-diphosphate 5'-triphosphate + H2O <=> Guanosine 3',5'-bis(diphosphate) + Orthophosphate (R03409, EC 3.6.1.11, 3.6.1.40). Catalysed by exopolyphosphatase / guanosine-5'-triphosphate,3'-diphosphate pyrophosphatase: AB57_0710.
Guanosine 3',5'-bis(diphosphate) <=> GDP. Guanosine 3',5'-bis(diphosphate) + H2O <=> GDP + Diphosphate (R00336, EC 3.1.7.2). Catalysed by GTP diphosphokinase / guanosine-3',5'-bis(diphosphate) 3'-diphosphatase: AB57_3629.
GTP <=> 3',5'-Cyclic GMP. GTP <=> 3',5'-Cyclic GMP + Diphosphate (R00434, EC 4.6.1.1). Catalysed by adenylate cyclase: AB57_1850.
Guanine <=> GMP. GMP + Diphosphate <=> Guanine + 5-Phospho-alpha-D-ribose 1-diphosphate (R01229, EC 2.4.2.22, 2.4.2.8). Catalysed by hypoxanthine phosphoribosyltransferase: AB57_0031; xanthine phosphoribosyltransferase: AB57_3483.
Xanthine <=> Xanthosine 5'-phosphate. Xanthosine 5'-phosphate + Diphosphate <=> Xanthine + 5-Phospho-alpha-D-ribose 1-diphosphate (R02142, EC 2.4.2.22, 2.4.2.8). Catalysed by hypoxanthine phosphoribosyltransferase: AB57_0031; xanthine phosphoribosyltransferase: AB57_3483.
Xanthosine 5'-phosphate <=> Xanthosine. Xanthosine 5'-phosphate + H2O <=> Xanthosine + Orthophosphate (R02719, EC 3.1.3.5). Catalysed by 5'-nucleotidase: AB57_1986; 5'/3'-nucleotidase: AB57_2860.
Xanthosine <=> Xanthine. Xanthosine + Orthophosphate <=> Xanthine + alpha-D-Ribose 1-phosphate (R02297, EC 2.4.2.1). Catalysed by purine/pyrimidine-nucleoside phosphorylase: AB57_0404.
dGTP <=> dGMP. dGTP + H2O <=> dGMP + Diphosphate (R01855, EC 3.6.1.-). Catalysed by XTP/dITP diphosphohydrolase: AB57_0572.
dGTP <=> Deoxyguanosine. dGTP + H2O <=> Deoxyguanosine + Triphosphate (R01856, EC 3.1.5.1). Catalysed by dGTPase: AB57_2993.
Deoxyguanosine <=> dGMP. dGMP + H2O <=> Deoxyguanosine + Orthophosphate (R01968, EC 3.1.3.5). Catalysed by 5'-nucleotidase: AB57_1986; 5'/3'-nucleotidase: AB57_2860.
Dihydrofolate <=> Folate. Dihydrofolate + NAD+ <=> Folate + NADH + H+ (R02235, EC 1.5.1.3). Catalysed by dihydrofolate reductase: AB57_0540.
Folate <=> Tetrahydrofolate. Tetrahydrofolate + 2 NAD+ <=> Folate + 2 NADH + 2 H+ (R00937, EC 1.5.1.3). Catalysed by dihydrofolate reductase: AB57_0540.
Tetrahydrofolate <=> 10-Formyltetrahydrofolate. 10-Formyltetrahydrofolate + H2O <=> Formate + Tetrahydrofolate (R00944, EC 3.5.1.10). Catalysed by formyltetrahydrofolate deformylase: AB57_0534.
Folinic acid <=> 5,10-Methenyltetrahydrofolate. ATP + Folinic acid + H+ <=> ADP + Orthophosphate + 5,10-Methenyltetrahydrofolate (R02301, EC 6.3.3.2). Catalysed by 5-formyltetrahydrofolate cyclo-ligase: AB57_1112.
Tetrahydrofolate <=> 10-Formyltetrahydrofolate. L-Methionyl-tRNA + 10-Formyltetrahydrofolate <=> Tetrahydrofolate + N-Formylmethionyl-tRNA (R03940, EC 2.1.2.9). Catalysed by methionyl-tRNA formyltransferase: AB57_3912.
Tetrahydrofolate <=> 5,10-Methenyltetrahydrofolate. 5'-Phosphoribosylglycinamide + 5,10-Methenyltetrahydrofolate + H2O <=> 5'-Phosphoribosyl-N-formylglycinamide + Tetrahydrofolate (R04326, EC 2.1.2.2). Catalysed by phosphoribosylglycinamide formyltransferase 1: AB57_3015.
Folate <=> Tetrahydrofolate. Tetrahydrofolate + 2 NADP+ <=> Folate + 2 NADPH + 2 H+ (R00940, EC 1.5.1.3). Catalysed by dihydrofolate reductase: AB57_0540.
Dihydrofolate <=> Folate. Dihydrofolate + NADP+ <=> Folate + NADPH + H+ (R02236, EC 1.5.1.3). Catalysed by dihydrofolate reductase: AB57_0540.
L-Methionine <=> Methanethiol. O-Acetyl-L-homoserine + Methanethiol <=> L-Methionine + Acetate (R00651, EC 2.5.1.49). Catalysed by O-acetylhomoserine (thiol)-lyase: AB57_3673.
Thiosulfate <=> Sulfite. Thiosulfate + Cyanide ion <=> Sulfite + Thiocyanate (R01931, EC 2.8.1.1). Catalysed by thiosulfate/3-mercaptopyruvate sulfurtransferase: AB57_3831.
P1,P4-Bis(5'-adenosyl)tetraphosphate <=> ADP. P1,P4-Bis(5'-adenosyl)tetraphosphate + H2O <=> 2 ADP (R00125, EC 3.6.1.41). Catalysed by bis(5'-nucleosyl)-tetraphosphatase (symmetrical): AB57_3448.
Adenosine <=> Adenine. Adenosine + Orthophosphate <=> Adenine + alpha-D-Ribose 1-phosphate (R01561, EC 2.4.2.1). Catalysed by purine-nucleoside/S-methyl-5'-thioadenosine phosphorylase / adenosine deaminase: AB57_0890; purine/pyrimidine-nucleoside phosphorylase: AB57_0404.
ATP <=> AMP. ATP + H2O <=> AMP + Diphosphate (R00087, EC 3.6.1.9). Catalysed by nucleoside triphosphate diphosphatase: AB57_0685.
ATP <=> 3',5'-Cyclic AMP. ATP <=> 3',5'-Cyclic AMP + Diphosphate (R00089, EC 4.6.1.1). Catalysed by adenylate cyclase: AB57_1850.
3',5'-Cyclic AMP <=> AMP. 3',5'-Cyclic AMP + H2O <=> AMP (R00191, EC 3.1.4.53). Catalysed by 3',5'-cyclic-AMP phosphodiesterase: AB57_0338.
dADP <=> dAMP. ATP + dAMP <=> ADP + dADP (R01547, EC 2.7.4.3). Catalysed by adenylate kinase: AB57_1103.
dAMP <=> Deoxyadenosine. dAMP + H2O <=> Deoxyadenosine + Orthophosphate (R02088, EC 3.1.3.5). Catalysed by 5'-nucleotidase: AB57_1986; 5'/3'-nucleotidase: AB57_2860.
Deoxyadenosine <=> Deoxyinosine. Deoxyadenosine + H2O <=> Deoxyinosine + Ammonia (R02556, EC 3.5.4.4). Catalysed by adenosine deaminase: AB57_0763.
Dimethyl sulfone <=> Methanesulfonic acid. Dimethyl sulfone + 2 Reduced FMN + 2 Oxygen <=> Methanesulfonic acid + Formaldehyde + 2 FMN + 2 H2O (R10203, EC 1.14.14.35). Catalysed by dimethylsulfone monooxygenase: AB57_3753.
Methanesulfonic acid <=> Sulfite. Methanesulfonic acid + Reduced FMN + Oxygen <=> FMN + Sulfite + H2O + Formaldehyde (R10206, EC 1.14.14.34, 1.14.14.5). Catalysed by FMN reductase: AB57_3752; alkanesulfonate monooxygenase: AB57_0068.
Cob(I)yrinate a,c diamide <=> Adenosyl cobyrinate a,c diamide. Cob(I)yrinate a,c diamide + ATP <=> Adenosyl cobyrinate a,c diamide + Triphosphate (R05220, EC 2.5.1.17). Catalysed by cob(I)alamin adenosyltransferase: AB57_3382.
Hypoxanthine <=> Adenine. Adenine + H2O <=> Hypoxanthine + Ammonia (R01244, EC 3.5.4.2). Catalysed by adenine deaminase: AB57_1219.
IMP <=> Hypoxanthine. IMP + Diphosphate <=> Hypoxanthine + 5-Phospho-alpha-D-ribose 1-diphosphate (R01132, EC 2.4.2.8). Catalysed by hypoxanthine phosphoribosyltransferase: AB57_0031.
Dimethylallyl diphosphate <=> tRNA containing 6-isopentenyladenosine. Dimethylallyl diphosphate + tRNA adenine <=> Diphosphate + tRNA containing 6-isopentenyladenosine (R01122, EC 2.5.1.75). Catalysed by tRNA dimethylallyltransferase: AB57_2447.
3-Methyl-2-oxobutanoic acid <=> L-Valine. L-Valine + Pyruvate <=> 3-Methyl-2-oxobutanoic acid + L-Alanine (R01215, EC 2.6.1.66). Catalysed by alanine-synthesizing transaminase: AB57_1699.
D-Fructose 1-phosphate <=> Glycerone phosphate. D-Fructose 1-phosphate <=> Glycerone phosphate + D-Glyceraldehyde (R02568, EC 4.1.2.13). Catalysed by fructose-bisphosphate aldolase, class II: AB57_1789.
D-Fructose 1-phosphate <=> D-Fructose 1,6-bisphosphate. ATP + D-Fructose 1-phosphate <=> ADP + D-Fructose 1,6-bisphosphate (R13203, EC 2.7.1.56). Catalysed by 1-phosphofructokinase: AB57_2286.
D-Fructose <=> D-Fructose 1-phosphate. Protein N(pi)-phospho-L-histidine + D-Fructose <=> Protein histidine + D-Fructose 1-phosphate (R03232, EC 2.7.1.202). Catalysed by fructose PTS system EIIBC or EIIC component: AB57_2287.
alpha-D-Glucose <=> beta-D-Glucose (R01602, EC 5.1.3.3). Catalysed by aldose 1-epimerase: AB57_1041.
CTP <=> CMP. CTP + H2O <=> CMP + Diphosphate (R00515, EC 3.6.1.9, 3.6.1.-). Catalysed by nucleoside triphosphate diphosphatase: AB57_0685; nucleoside triphosphate pyrophosphatase: AB57_3280.
CMP <=> Cytidine. CMP + H2O <=> Cytidine + Orthophosphate (R00511, EC 3.1.3.5). Catalysed by 5'-nucleotidase: AB57_1986; 5'/3'-nucleotidase: AB57_2860.
Cytidine <=> Cytosine. Cytidine + Orthophosphate <=> Cytosine + alpha-D-Ribose 1-phosphate (R02296, EC 2.4.2.2). Catalysed by purine/pyrimidine-nucleoside phosphorylase: AB57_0404.
CDP <=> CMP. ATP + CMP <=> ADP + CDP (R00512, EC 2.7.4.25). Catalysed by CMP/dCMP kinase: AB57_1816.
dCTP <=> dUTP. dCTP + H2O <=> dUTP + Ammonia (R02325, EC 3.5.4.13). Catalysed by dCTP deaminase: AB57_0835.
dUDP <=> dUMP. ATP + dUMP <=> ADP + dUDP (R02098, EC 2.7.4.9). Catalysed by dTMP kinase: AB57_2969.
Cadaverine <=> 5-Aminopentanal. Cadaverine + H2O + Oxygen <=> 5-Aminopentanal + Ammonia + Hydrogen peroxide (R06740, EC 1.4.3.21). Catalysed by primary-amine oxidase: tynA (AB57_2189).
L-Serine <=> D-Serine (R00589, EC 5.1.1.10). Catalysed by amino-acid racemase: AB57_2538.
D-Serine <=> Pyruvate. D-Serine <=> Pyruvate + Ammonia (R00221, EC 4.3.1.18). Catalysed by D-serine dehydratase: AB57_1052.
L-Serine <=> Dehydroalanine. L-Serine <=> Dehydroalanine + H2O (R00590, EC 4.3.1.17). Catalysed by L-serine dehydratase: AB57_1517.
L-Serine <=> 5,10-Methylenetetrahydromethanopterin. L-Serine + 5,6,7,8-Tetrahydromethanopterin <=> 5,10-Methylenetetrahydromethanopterin + Glycine + H2O (R09099, EC 2.1.2.1). Catalysed by glycine hydroxymethyltransferase: glyA.
D-Glycerate <=> 2-Hydroxy-3-oxopropanoate. D-Glycerate + NAD+ <=> 2-Hydroxy-3-oxopropanoate + NADH + H+ (R01745, EC 1.1.1.60). Catalysed by 2-hydroxy-3-oxopropionate reductase: AB57_2118.
D-Glycerate <=> 2-Hydroxy-3-oxopropanoate. D-Glycerate + NADP+ <=> 2-Hydroxy-3-oxopropanoate + NADPH + H+ (R01747, EC 1.1.1.60). Catalysed by 2-hydroxy-3-oxopropionate reductase: AB57_2118.
N-Acetyl-D-glucosamine <=> N-Acetyl-alpha-D-glucosamine 1-phosphate. N-Acetyl-D-glucosamine + ATP <=> N-Acetyl-alpha-D-glucosamine 1-phosphate + ADP (R08968, EC 2.7.1.162, 2.7.1.-). Catalysed by N-acetylmuramate 1-kinase: AB57_1792.
Chitobiose <=> N-Acetyl-D-glucosamine. Chitobiose + H2O <=> 2 N-Acetyl-D-glucosamine (R00022, EC 3.2.1.52). Catalysed by beta-N-acetylhexosaminidase: AB57_0595.
Uroporphyrinogen I <=> Coproporphyrinogen I. Uroporphyrinogen I <=> Coproporphyrinogen I + 4 CO2 (R04972, EC 4.1.1.37). Catalysed by uroporphyrinogen decarboxylase: AB57_2800.
Heme <=> Heme O. Heme + H2O + trans,trans-Farnesyl diphosphate <=> Heme O + Diphosphate (R07411, EC 2.5.1.141). Catalysed by heme o synthase: AB57_2508.
Hydroxyproline <=> L-1-Pyrroline-3-hydroxy-5-carboxylate. Hydroxyproline + NAD+ <=> L-1-Pyrroline-3-hydroxy-5-carboxylate + NADH + H+ (R03291, EC 1.5.1.2). Catalysed by pyrroline-5-carboxylate reductase: AB57_0713, AB57_1369.
Hydroxyproline <=> L-1-Pyrroline-3-hydroxy-5-carboxylate. Hydroxyproline + NADP+ <=> L-1-Pyrroline-3-hydroxy-5-carboxylate + NADPH + H+ (R03293, EC 1.5.1.2). Catalysed by pyrroline-5-carboxylate reductase: AB57_0713, AB57_1369.
alpha-D-Ribose 1-phosphate <=> D-Ribose 5-phosphate (R01057, EC 5.4.2.2). Catalysed by phosphomannomutase / phosphoglucomutase: AB57_0935.
UMP <=> UTP. UTP + H2O <=> UMP + Diphosphate (R00662, EC 3.6.1.9, 3.6.1.-). Catalysed by nucleoside triphosphate diphosphatase: AB57_0685; nucleoside triphosphate pyrophosphatase: AB57_3280.
UMP <=> Uridine. UMP + H2O <=> Uridine + Orthophosphate (R00963, EC 3.1.3.5). Catalysed by 5'-nucleotidase: AB57_1986; 5'/3'-nucleotidase: AB57_2860.
UMP <=> Uracil. UMP + Diphosphate <=> Uracil + 5-Phospho-alpha-D-ribose 1-diphosphate (R00966, EC 2.4.2.9). Catalysed by uracil phosphoribosyltransferase: AB57_0813.
Thiamin diphosphate <=> Thiamin monophosphate. Thiamin diphosphate + H2O <=> Thiamin monophosphate + Orthophosphate (R00615, EC 3.6.1.-). Catalysed by ribosome biogenesis GTPase / thiamine phosphate phosphatase: AB57_0613.
Thiamin diphosphate <=> Thiamin triphosphate. Thiamin diphosphate + ADP <=> Thiamin triphosphate + AMP (R11319, EC 2.7.4.3). Catalysed by adenylate kinase: AB57_1103.
1-Phosphatidyl-D-myo-inositol <=> Inositol 1-phosphate. 1-Phosphatidyl-D-myo-inositol + H2O <=> Inositol 1-phosphate + 1,2-Diacyl-sn-glycerol (R03332, EC 3.1.4.3). Catalysed by phospholipase C: AB57_0084, AB57_2376.
Inositol 1-phosphate <=> myo-Inositol. Inositol 1-phosphate + H2O <=> myo-Inositol + Orthophosphate (R01185, EC 3.1.3.25). Catalysed by myo-inositol-1(or 4)-monophosphatase: AB57_3557.
Menaquinone <=> Menaquinol. Menaquinone + H+ + NADH <=> Menaquinol + NAD+ (R02964, EC 1.6.5.2). Catalysed by NAD(P)H dehydrogenase (quinone): AB57_3273; NAD(P)H dehydrogenase (quinone): AB57_0891, AB57_3143, AB57_3484.
4-Hydroxybenzoate <=> 3,4-Dihydroxybenzoate. 4-Hydroxybenzoate + Oxygen + NADPH + H+ <=> 3,4-Dihydroxybenzoate + NADP+ + H2O (R01298, EC 1.14.13.2). Catalysed by p-hydroxybenzoate 3-monooxygenase: AB57_1566.
2-Polyprenyl-6-methoxyphenol <=> 2-Polyprenyl-6-methoxy-1,4-benzoquinone. 2-Polyprenyl-6-methoxyphenol + Oxygen <=> 2-Polyprenyl-6-methoxy-1,4-benzoquinone + H2O (R08773, EC 1.14.13.-). Catalysed by 2-octaprenyl-6-methoxyphenol hydroxylase: AB57_1120.
2-Polyprenyl-6-methoxy-1,4-benzoquinone <=> 2-Polyprenyl-3-methyl-6-methoxy-1,4-benzoquinone. 2-Polyprenyl-6-methoxy-1,4-benzoquinone + S-Adenosyl-L-methionine <=> 2-Polyprenyl-3-methyl-6-methoxy-1,4-benzoquinone + S-Adenosyl-L-homocysteine (R08774). Catalysed by demethylmenaquinone methyltransferase / 2-methoxy-6-polyprenyl-1,4-benzoquinol methylase: AB57_0429.
2-Polyprenyl-3-methyl-6-methoxy-1,4-benzoquinone <=> 2-Polyprenyl-3-methyl-5-hydroxy-6-methoxy-1,4-benzoquinone. 2-Polyprenyl-3-methyl-6-methoxy-1,4-benzoquinone + Reduced acceptor + Oxygen <=> 2-Polyprenyl-3-methyl-5-hydroxy-6-methoxy-1,4-benzoquinone + Acceptor + H2O (R08775, EC 1.14.13.-). Catalysed by 3-demethoxyubiquinol 3-hydroxylase: AB57_2467.
Links Ubiquinol and Ubiquinone. 2 Ubiquinol + Oxygen + 4 H+ <=> 2 Ubiquinone + 2 H2O + 4 H+ (R11325, EC 7.1.1.7). Catalysed by cytochrome bd ubiquinol oxidase subunit I: AB57_1667, AB57_2262; cytochrome bd ubiquinol oxidase subunit II: AB57_1666, AB57_2263.
Links Ubiquinol and Ubiquinone. 2 Ubiquinol + Oxygen + 8 H+ <=> 2 Ubiquinone + 2 H2O + 8 H+ (R11335, EC 7.1.1.3). Catalysed by cytochrome o ubiquinol oxidase subunit II: AB57_2503; cytochrome o ubiquinol oxidase subunit I: AB57_2505.
meso-2,6-Diaminoheptanedioate <=> UDP-N-acetylmuramoyl-L-alanyl-gamma-D-glutamyl-meso-2,6-diaminopimelate. ATP + UDP-N-acetylmuramoyl-L-alanyl-D-glutamate + meso-2,6-Diaminoheptanedioate <=> ADP + Orthophosphate + UDP-N-acetylmuramoyl-L-alanyl-gamma-D-glutamyl-meso-2,6-diaminopimelate (R02788, EC 6.3.2.13). Catalysed by UDP-N-acetylmuramoyl-L-alanyl-D-glutamate--2,6-diaminopimelate ligase: AB57_3654.
UDP-N-acetylmuramoyl-L-alanyl-gamma-D-glutamyl-meso-2,6-diaminopimelate <=> UDP-N-acetylmuramoyl-L-alanyl-D-glutamyl-6-carboxy-L-lysyl-D-alanyl-D-alanine. ATP + UDP-N-acetylmuramoyl-L-alanyl-gamma-D-glutamyl-meso-2,6-diaminopimelate + D-Alanyl-D-alanine <=> ADP + Orthophosphate + UDP-N-acetylmuramoyl-L-alanyl-D-glutamyl-6-carboxy-L-lysyl-D-alanyl-D-alanine (R04617, EC 6.3.2.10). Catalysed by UDP-N-acetylmuramoyl-tripeptide--D-alanyl-D-alanine ligase: AB57_3653.
UDP-N-acetylmuramoyl-L-alanyl-D-glutamyl-6-carboxy-L-lysyl-D-alanyl-D-alanine <=> Undecaprenyl-diphospho-N-acetylmuramoyl-L-alanyl-D-glutamyl-meso-2,6-diaminopimeloyl-D-alanyl-D-alanine. UDP-N-acetylmuramoyl-L-alanyl-D-glutamyl-6-carboxy-L-lysyl-D-alanyl-D-alanine + di-trans,poly-cis-Undecaprenyl phosphate <=> UMP + Undecaprenyl-diphospho-N-acetylmuramoyl-L-alanyl-D-glutamyl-meso-2,6-diaminopimeloyl-D-alanyl-D-alanine (R05630, EC 2.7.8.13). Catalysed by phospho-N-acetylmuramoyl-pentapeptide-transferase: AB57_3652.
Undecaprenyl-diphospho-N-acetylmuramoyl-L-alanyl-D-glutamyl-meso-2,6-diaminopimeloyl-D-alanyl-D-alanine <=> Undecaprenyl-diphospho-N-acetylmuramoyl-(N-acetylglucosamine)-L-alanyl-D-glutamyl-meso-2,6-diaminopimeloyl-D-alanyl-D-alanine. Undecaprenyl-diphospho-N-acetylmuramoyl-L-alanyl-D-glutamyl-meso-2,6-diaminopimeloyl-D-alanyl-D-alanine + UDP-N-acetyl-alpha-D-glucosamine <=> Undecaprenyl-diphospho-N-acetylmuramoyl-(N-acetylglucosamine)-L-alanyl-D-glutamyl-meso-2,6-diaminopimeloyl-D-alanyl-D-alanine + UDP (R05032, EC 2.4.1.227). Catalysed by UDP-N-acetylglucosamine--N-acetylmuramyl-(pentapeptide) pyrophosphoryl-undecaprenol N-acetylglucosamine transferase: AB57_3787.
UDP-glucose <=> D-Glucose 1-phosphate. UDP-glucose + H2O <=> UMP + D-Glucose 1-phosphate (R00287, EC 3.6.1.9). Catalysed by nucleoside triphosphate diphosphatase: AB57_0685.
UDP-glucose <=> alpha,alpha'-Trehalose 6-phosphate. UDP-glucose + alpha-D-Glucose 6-phosphate <=> UDP + alpha,alpha'-Trehalose 6-phosphate (R02737, EC 2.4.1.15). Catalysed by trehalose 6-phosphate synthase: AB57_0854.
alpha,alpha'-Trehalose 6-phosphate <=> alpha,alpha-Trehalose. alpha,alpha'-Trehalose 6-phosphate + H2O <=> alpha,alpha-Trehalose + Orthophosphate (R02778, EC 3.1.3.12). Catalysed by trehalose 6-phosphate phosphatase: AB57_0855.
D-Glucuronolactone <=> D-Glucarate. D-Glucuronolactone + NAD+ + 2 H2O <=> D-Glucarate + NADH + H+ (R02957, EC 1.2.1.3). Catalysed by aldehyde dehydrogenase (NAD+): AB57_2840.
D-Glucarate <=> 5-Dehydro-4-deoxy-D-glucarate. D-Glucarate <=> 5-Dehydro-4-deoxy-D-glucarate + H2O (R02752, EC 4.2.1.40). Catalysed by glucarate dehydratase: AB57_1183.
5-Dehydro-4-deoxy-D-glucarate <=> 2,5-Dioxopentanoate. 5-Dehydro-4-deoxy-D-glucarate <=> 2,5-Dioxopentanoate + H2O + CO2 (R02279, EC 4.2.1.41). Catalysed by 5-dehydro-4-deoxyglucarate dehydratase: AB57_1185.
D-Glucarate <=> 2-Dehydro-3-deoxy-D-glucarate. D-Glucarate <=> 2-Dehydro-3-deoxy-D-glucarate + H2O (R08056, EC 4.2.1.40). Catalysed by glucarate dehydratase: AB57_1183.
L-Arabinonate <=> 2-Dehydro-3-deoxy-L-arabinonate. L-Arabinonate <=> 2-Dehydro-3-deoxy-L-arabinonate + H2O (R02522, EC 4.2.1.25). Catalysed by L-arabonate dehydrase: AB57_2175.
O-Succinyl-L-homoserine <=> L-Homocysteine. O-Succinyl-L-homoserine + Hydrogen sulfide <=> L-Homocysteine + Succinate (R01288, EC 2.5.1.-). Catalysed by O-succinylhomoserine sulfhydrylase: AB57_1907.
Toluate <=> cis-1,2-Dihydroxy-4-methylcyclohexa-3,5-diene-1-carboxylate. Toluate + Oxygen + NADPH + H+ <=> cis-1,2-Dihydroxy-4-methylcyclohexa-3,5-diene-1-carboxylate + NADP+ (R05291, EC 1.14.12.-). Catalysed by benzoate/toluate 1,2-dioxygenase subunit alpha: AB57_1350; benzoate/toluate 1,2-dioxygenase subunit beta: AB57_1349; benzoate/toluate 1,2-dioxygenase reductase component: AB57_1348.
cis-1,2-Dihydroxy-4-methylcyclohexa-3,5-diene-1-carboxylate <=> 4-Methylcatechol. cis-1,2-Dihydroxy-4-methylcyclohexa-3,5-diene-1-carboxylate + NADP+ <=> 4-Methylcatechol + CO2 + NADPH + H+ (R05293, EC 1.3.1.67). Catalysed by dihydroxycyclohexadiene carboxylate dehydrogenase: AB57_1347.
Indole-3-acetaldehyde <=> Indole-3-acetate. Indole-3-acetaldehyde + NAD+ + H2O <=> Indole-3-acetate + NADH + H+ (R02678, EC 1.2.1.3). Catalysed by aldehyde dehydrogenase (NAD+): AB57_2840.
(Indol-3-yl)acetamide <=> Indole-3-acetate. (Indol-3-yl)acetamide + H2O <=> Indole-3-acetate + Ammonia (R03096, EC 3.5.1.4, 3.5.1.-). Catalysed by amidase: AB57_2199; indoleacetamide hydrolase: AB57_2109.
Phenylacetyl-CoA <=> Phenylacetic acid. Phenylacetyl-CoA + H2O <=> Phenylacetic acid + CoA (R09840, EC 3.1.2.-). Catalysed by acyl-CoA thioesterase: AB57_1531.
3-Oxoadipyl-CoA <=> 3-Oxoadipate. Succinyl-CoA + 3-Oxoadipate <=> Succinate + 3-Oxoadipyl-CoA (R02990, EC 2.8.3.6). Catalysed by 3-oxoadipate CoA-transferase, alpha subunit: AB57_1588, AB57_2182, AB57_2226; 3-oxoadipate CoA-transferase, beta subunit: AB57_1589, AB57_2183, AB57_2225.
3,4-Dihydroxyphenylacetaldehyde <=> 3,4-Dihydroxyphenylacetate. 3,4-Dihydroxyphenylacetaldehyde + NAD+ + H2O <=> 3,4-Dihydroxyphenylacetate + NADH + H+ (R03300, EC 1.2.1.39). Catalysed by phenylacetaldehyde dehydrogenase: AB57_2187.
L-Formylkynurenine <=> Formylanthranilate. L-Formylkynurenine + H2O <=> Formylanthranilate + L-Alanine (R03936, EC 3.7.1.3). Catalysed by kynureninase: AB57_2299.
Formylanthranilate <=> Anthranilate. Formylanthranilate + H2O <=> Formate + Anthranilate (R00988, EC 3.5.1.9). Catalysed by arylformamidase: AB57_2297.
Anthranilate <=> L-Kynurenine. L-Kynurenine + H2O <=> Anthranilate + L-Alanine (R00987, EC 3.7.1.3). Catalysed by kynureninase: AB57_2299.
3-Hydroxyanthranilate <=> Cinnavalininate. 2 3-Hydroxyanthranilate + 4 Oxygen <=> Cinnavalininate + 2 Superoxide + 2 Hydrogen peroxide + 2 H+ (R02670, EC 1.11.1.21, 1.11.1.6). Catalysed by catalase: AB57_1549, AB57_1617; catalase-peroxidase: AB57_0488.
Nicotinate D-ribonucleotide <=> Nicotinate. Nicotinate D-ribonucleotide + Diphosphate + ADP + Orthophosphate <=> Nicotinate + 5-Phospho-alpha-D-ribose 1-diphosphate + ATP + H2O + H+ (R01724, EC 6.3.4.21). Catalysed by nicotinate phosphoribosyltransferase: AB57_3832.
Nicotinate <=> Nicotinamide. Nicotinamide + H2O <=> Nicotinate + Ammonia (R01268, EC 3.5.1.19). Catalysed by nicotinamidase/pyrazinamidase: AB57_3875.
Nicotinate D-ribonucleotide <=> Deamino-NAD+. Deamino-NAD+ + H2O <=> AMP + Nicotinate D-ribonucleotide (R03004, EC 3.6.1.22, 3.6.1.9). Catalysed by NAD+ diphosphatase: AB57_1133; nucleoside triphosphate diphosphatase: AB57_0685.
Nicotinate D-ribonucleotide <=> Nicotinate D-ribonucleoside. Nicotinate D-ribonucleotide + H2O <=> Nicotinate D-ribonucleoside + Orthophosphate (R03346, EC 3.1.3.5). Catalysed by 5'-nucleotidase: AB57_1986; 5'/3'-nucleotidase: AB57_2860.
NAD+ <=> NADP+. ATP + NAD+ <=> ADP + NADP+ (R00104, EC 2.7.1.23). Catalysed by NAD+ kinase: AB57_2637.
NAD+ <=> NADP+. NADPH + NAD+ <=> NADP+ + NADH (R00112, EC 1.6.1.1). Catalysed by NAD(P) transhydrogenase: AB57_2762.
NAD+ <=> Nicotinamide. NAD+ + Histone N6-acetyl-L-lysine + H2O <=> Nicotinamide + Histone-L-lysine + O-Acetyl-ADP-ribose + H+ (R10633, EC 2.3.1.286). Catalysed by NAD-dependent protein deacetylase/lipoamidase: AB57_1773.
NAD+ <=> Nicotinamide. NAD+ + Protein N6-acetyl-L-lysine + H2O <=> Nicotinamide + Protein lysine + O-Acetyl-ADP-ribose + H+ (R10634, EC 2.3.1.286). Catalysed by NAD-dependent protein deacetylase/lipoamidase: AB57_1773.
NAD+ <=> NADP+. NADPH + NAD+ + H+ <=> NADP+ + NADH + H+ (R13176, EC 7.1.1.1). Catalysed by proton-translocating NAD(P)+ transhydrogenase subunit alpha: AB57_0670, AB57_0671; proton-translocating NAD(P)+ transhydrogenase subunit beta: AB57_0672.
dGDP <=> dGMP. ATP + dGMP <=> ADP + dGDP (R02090, EC 2.7.4.8). Catalysed by guanylate kinase: AB57_3627.
dCDP <=> dCMP. ATP + dCMP <=> ADP + dCDP (R01665, EC 2.7.4.25). Catalysed by CMP/dCMP kinase: AB57_1816.
L-Alanine <=> D-Alanine (R00401, EC 5.1.1.1). Catalysed by alanine racemase: AB57_0139, AB57_2513.
(1R,6S)-1,6-Dihydroxycyclohexa-2,4-diene-1-carboxylate <=> Benzoate. Benzoate + NADPH + H+ + Oxygen <=> (1R,6S)-1,6-Dihydroxycyclohexa-2,4-diene-1-carboxylate + NADP+ (R05622, EC 1.14.12.10). Catalysed by benzoate/toluate 1,2-dioxygenase subunit alpha: AB57_1350; benzoate/toluate 1,2-dioxygenase subunit beta: AB57_1349; benzoate/toluate 1,2-dioxygenase reductase component: AB57_1348.
4-Guanidinobutanamide <=> 4-Guanidinobutanoate. 4-Guanidinobutanamide + H2O <=> 4-Guanidinobutanoate + Ammonia (R03180, EC 3.5.1.4). Catalysed by amidase: AB57_2199.
L-Arginine <=> D-Arginine (R00567, EC 5.1.1.10). Catalysed by amino-acid racemase: AB57_2538.
Indole <=> L-Tryptophan. L-Serine + Indole <=> L-Tryptophan + H2O (R00674, EC 4.2.1.20). Catalysed by tryptophan synthase alpha chain: AB57_3373; tryptophan synthase beta chain: AB57_1921, AB57_3379.
3-Dehydroshikimate <=> Shikimate. Shikimate + PQQ <=> 3-Dehydroshikimate + PQQH2 (R02415, EC 1.1.5.8). Catalysed by quinate dehydrogenase (quinone): AB57_2214.
Pyridoxal phosphate <=> Pyridoxamine phosphate. Pyridoxamine phosphate + H2O + Oxygen <=> Pyridoxal phosphate + Ammonia + Hydrogen peroxide (R00277, EC 1.4.3.5). Catalysed by pyridoxamine 5'-phosphate oxidase: AB57_3768.
D-Glucono-1,5-lactone <=> D-Glucose. D-Glucose + Ubiquinone <=> D-Glucono-1,5-lactone + Ubiquinol (R06620, EC 1.1.5.2). Catalysed by quinoprotein glucose dehydrogenase: gdhB (AB57_06500), AB57_2150, AB57_3351.
D-Gluconic acid <=> 6-Phospho-D-gluconate. ATP + D-Gluconic acid <=> ADP + 6-Phospho-D-gluconate (R01737, EC 2.7.1.12). Catalysed by gluconokinase: AB57_0590.
O-Phospho-L-serine <=> L-Cysteine. O-Phospho-L-serine + Hydrogen sulfide <=> L-Cysteine + Orthophosphate (R07274, EC 2.5.1.47). Catalysed by cysteine synthase: AB57_0213.
Thiamine <=> 5-(2-Hydroxyethyl)-4-methylthiazole + 4-Amino-5-hydroxymethyl-2-methylpyrimidine. Thiamine + H2O <=> 4-Amino-5-hydroxymethyl-2-methylpyrimidine + 5-(2-Hydroxyethyl)-4-methylthiazole + H+ (R02133, EC 3.5.99.2). Catalysed by thiaminase (transcriptional activator TenA): AB57_3737.
4-Amino-5-aminomethyl-2-methylpyrimidine <=> 4-Amino-5-hydroxymethyl-2-methylpyrimidine. 4-Amino-5-aminomethyl-2-methylpyrimidine + H2O <=> 4-Amino-5-hydroxymethyl-2-methylpyrimidine + Ammonia (R09993, EC 3.5.99.2). Catalysed by thiaminase (transcriptional activator TenA): AB57_3737.
Thymine <=> Thymidine. Thymidine + Orthophosphate <=> Thymine + 2-Deoxy-D-ribose 1-phosphate (R01570, EC 2.4.2.2). Catalysed by purine/pyrimidine-nucleoside phosphorylase: AB57_0404.
dTTP <=> dTMP. dTTP + H2O <=> dTMP + Diphosphate (R11323, EC 3.6.1.9, 3.6.1.-). Catalysed by nucleoside triphosphate diphosphatase: AB57_0685; nucleoside triphosphate pyrophosphatase: AB57_3280.
Thymidine <=> dTMP. dTMP + H2O <=> Thymidine + Orthophosphate (R01569, EC 3.1.3.5). Catalysed by 5'-nucleotidase: AB57_1986; 5'/3'-nucleotidase: AB57_2860.
7,8-Diaminononanoate <=> 8-Amino-7-(carboxyamino)nonanoate. 7,8-Diaminononanoate + CO2 <=> 8-Amino-7-(carboxyamino)nonanoate (R12933, EC 6.3.3.3). Catalysed by dethiobiotin synthetase: AB57_0861.
3-Hydroxypimeloyl-CoA <=> 3-Oxopimeloyl-CoA. 3-Hydroxypimeloyl-CoA + NAD+ <=> 3-Oxopimeloyl-CoA + NADH + H+ (R05305, EC 1.1.1.35). Catalysed by 3-hydroxyacyl-CoA dehydrogenase / enoyl-CoA hydratase / 3-hydroxybutyryl-CoA epimerase: AB57_3357; 3-hydroxyacyl-CoA dehydrogenase / enoyl-CoA hydratase / 3-hydroxybutyryl-CoA epimerase / enoyl-CoA isomerase: AB57_0387.
3-Oxopimeloyl-CoA <=> Glutaryl-CoA. 3-Oxopimeloyl-CoA + CoA <=> Glutaryl-CoA + Acetyl-CoA (R05586, EC 2.3.1.16). Catalysed by acetyl-CoA acyltransferase: fadA.
Biotin <=> Biotinyl-5'-AMP. ATP + Biotin <=> Diphosphate + Biotinyl-5'-AMP (R01074, EC 6.3.4.15). Catalysed by BirA family transcriptional regulator, biotin operon repressor / biotin---[acetyl-CoA-carboxylase] ligase: AB57_0846.
Biotinyl-5'-AMP <=> Holo-[carboxylase]. Biotinyl-5'-AMP + Apo-[carboxylase] <=> AMP + Holo-[carboxylase] (R05145, EC 6.3.4.15). Catalysed by BirA family transcriptional regulator, biotin operon repressor / biotin---[acetyl-CoA-carboxylase] ligase: AB57_0846.
(S)-Allantoin <=> (R)(-)-Allantoin (R03925, EC 5.1.99.3). Catalysed by allantoin racemase: AB57_1678.
(S)-Ureidoglycolate <=> Urea. (S)-Ureidoglycolate <=> Glyoxylate + Urea (R00776, EC 4.3.2.3). Catalysed by ureidoglycolate lyase: AB57_3808.
Urea <=> Urea-1-carboxylate. ATP + Urea + HCO3- <=> ADP + Orthophosphate + Urea-1-carboxylate (R00774, EC 6.3.4.6). Catalysed by urea/guanidine carboxylase: AB57_05465.
Urea-1-carboxylate <=> CO2. Urea-1-carboxylate + H2O <=> 2 CO2 + 2 Ammonia (R00005, EC 3.5.1.54). Catalysed by allophanate hydrolase: AB57_1472.
Urea <=> HCO3-. Urea + 2 H2O <=> HCO3- + 2 Ammonia (R13420, EC 3.5.1.5). Catalysed by urease subunit alpha: AB57_1094; urease subunit beta: AB57_1093; urease subunit gamma: AB57_1092.
HCO3- <=> CO2. HCO3- + H+ <=> CO2 + H2O (R10092, EC 4.2.1.1). Catalysed by carbonic anhydrase: AB57_1063, AB57_3675.
Tetrahydrobiopterin <=> 7,8-Dihydrobiopterin. Tetrahydrobiopterin + NADP+ <=> 7,8-Dihydrobiopterin + NADPH + H+ (R11765, EC 1.5.1.3). Catalysed by dihydrofolate reductase: AB57_0540.
O-Acetyl-L-serine <=> S-Sulfo-L-cysteine. O-Acetyl-L-serine + Thiosulfate <=> S-Sulfo-L-cysteine + Acetate (R03132, EC 2.5.1.144). Catalysed by S-sulfo-L-cysteine synthase (O-acetyl-L-serine-dependent): AB57_0680.
Tyramine <=> 4-Hydroxyphenylacetaldehyde. Tyramine + H2O + Oxygen <=> 4-Hydroxyphenylacetaldehyde + Ammonia + Hydrogen peroxide (R02382, EC 1.4.3.21). Catalysed by primary-amine oxidase: tynA.
L-2,4-Diaminobutanoate <=> 1,3-Diaminopropane. L-2,4-Diaminobutanoate <=> 1,3-Diaminopropane + CO2 (R07650, EC 4.1.1.86). Catalysed by L-2,4-diaminobutyrate decarboxylase: AB57_2880.
1,3-Diaminopropane <=> 3-Aminopropanal. 1,3-Diaminopropane + Oxygen + H2O <=> 3-Aminopropanal + Ammonia + Hydrogen peroxide (R03139, EC 1.4.3.21). Catalysed by primary-amine oxidase: tynA.
Galactosylceramide <=> Sulfatide. Sulfatide + H2O <=> Galactosylceramide + Sulfate (R04856, EC 3.1.6.1). Catalysed by arylsulfatase: AB57_1056.
Reduced FMN <=> FMN. Reduced FMN + NADP+ <=> FMN + NADPH + H+ (R05706, EC 1.5.1.38). Catalysed by FMN reductase: AB57_3752.
S-(Hydroxymethyl)glutathione <=> S-Formylglutathione. S-(Hydroxymethyl)glutathione + NAD+ <=> S-Formylglutathione + NADH + H+ (R06983, EC 1.1.1.284). Catalysed by S-(hydroxymethyl)glutathione dehydrogenase / alcohol dehydrogenase: AB57_2002.
S-Formylglutathione <=> Formate. S-Formylglutathione + H2O <=> Formate + Glutathione (R00527, EC 3.1.2.12). Catalysed by S-formylglutathione hydrolase: AB57_0751.
Molybdoenzyme molybdenum cofactor <=> Guanylyl molybdenum cofactor. Molybdoenzyme molybdenum cofactor + GTP <=> Guanylyl molybdenum cofactor + Diphosphate (R11581, EC 2.7.7.77). Catalysed by molybdenum cofactor guanylyltransferase: AB57_2350.
Dopamine <=> 3,4-Dihydroxyphenylacetaldehyde. Dopamine + H2O + Oxygen <=> 3,4-Dihydroxyphenylacetaldehyde + Ammonia + Hydrogen peroxide (R04300, EC 1.4.3.21). Catalysed by primary-amine oxidase: tynA.
5-Oxoproline <=> L-Glutamate. ATP + 5-Oxoproline + 2 H2O <=> ADP + Orthophosphate + L-Glutamate (R00251, EC 3.5.2.9). Catalysed by 5-oxoprolinase (ATP-hydrolysing) subunit A: AB57_1453.
Propanoate <=> Propanoyl-CoA. ATP + Propanoate + CoA <=> AMP + Diphosphate + Propanoyl-CoA (R00925, EC 6.2.1.1). Catalysed by acetyl-CoA synthetase: AB57_0146, AB57_2480, AB57_3756.
Propanoate <=> Propanoyl phosphate. ATP + Propanoate <=> ADP + Propanoyl phosphate (R01353, EC 2.7.2.1). Catalysed by acetate kinase: AB57_0586.
myo-Inositol 4-phosphate <=> myo-Inositol. myo-Inositol 4-phosphate + H2O <=> myo-Inositol + Orthophosphate (R01186, EC 3.1.3.25). Catalysed by myo-inositol-1(or 4)-monophosphatase: AB57_3557.
4-Aminobutyraldehyde <=> 4-Aminobutanoate. 4-Aminobutyraldehyde + NADP+ + H2O <=> 4-Aminobutanoate + NADPH + H+ (R01986, EC 1.2.1.3). Catalysed by aldehyde dehydrogenase (NAD+): AB57_2840.
4-Aminobutyraldehyde <=> 4-Aminobutanoate. 4-Aminobutyraldehyde + NAD+ + H2O <=> 4-Aminobutanoate + NADH + H+ (R02549, EC 1.2.1.3). Catalysed by aldehyde dehydrogenase (NAD+): AB57_2840.
N-Methylputrescine <=> 1-Methylpyrrolinium. N-Methylputrescine + Oxygen + H+ <=> 1-Methylpyrrolinium + Hydrogen peroxide + Ammonia (R04027, EC 1.4.3.21). Catalysed by primary-amine oxidase: tynA.
5-Hydroxy-N-formylkynurenine <=> 5-Hydroxykynurenine. 5-Hydroxy-N-formylkynurenine + H2O <=> 5-Hydroxykynurenine + Formate (R04911, EC 3.5.1.9). Catalysed by arylformamidase: AB57_2297.
3,4-Dihydroxymandelaldehyde <=> 3,4-Dihydroxyphenylethyleneglycol. 3,4-Dihydroxyphenylethyleneglycol + NAD+ <=> 3,4-Dihydroxymandelaldehyde + NADH + H+ (R04880, EC 1.1.1.1). Catalysed by alcohol dehydrogenase: AB57_2374, AB57_3141; S-(hydroxymethyl)glutathione dehydrogenase / alcohol dehydrogenase: AB57_2002; alcohol dehydrogenase: AB57_2430.
